A KEGG organism pathway
Organism: Mycoplasmoides gallisepticum NC06_2006.080-5-2P (Prokaryotes > Bacteria > Mycoplasmatota > Mycoplasmoides)
The steps and any description are KEGG's general ones. This genome's genes are matched to them by orthology.

Reaction sequence 1 (genes listed for only part of it)
Step 1: D-Ribulose 5-phosphate + Formaldehyde => D-arabino-Hex-3-ulose 6-phosphate. Reaction R05338. No gene is listed for this step.
Step 2: D-arabino-Hex-3-ulose 6-phosphate => D-Fructose 6-phosphate. Reaction R05339. No gene is listed for this step.
Step 3: D-Fructose 6-phosphate => D-Fructose 1,6-bisphosphate. ATP + D-Fructose 6-phosphate <=> ADP + D-Fructose 1,6-bisphosphate (R00756, EC 2.7.1.11). Catalysed by 6-phosphofructokinase 1: pfkA (HFMG06NCA_3577).
Step 4: D-Fructose 1,6-bisphosphate <=> D-Glyceraldehyde 3-phosphate. D-Fructose 1,6-bisphosphate <=> Glycerone phosphate + D-Glyceraldehyde 3-phosphate (R01068, EC 4.1.2.13). Catalysed by fructose-bisphosphate aldolase, class II: fba (HFMG06NCA_5011).

Further reactions
  Glycine => L-Serine. 5,10-Methylenetetrahydrofolate + Glycine + H2O <=> Tetrahydrofolate + L-Serine (R00945, EC 2.1.2.1). Catalysed by glycine hydroxymethyltransferase: glyA (HFMG06NCA_2173).
  2-Phospho-D-glycerate <=> Phosphoenolpyruvate. 2-Phospho-D-glycerate <=> Phosphoenolpyruvate + H2O (R00658, EC 4.2.1.11). Catalysed by enolase 1/2/3: eno (HFMG06NCA_3803).
  Acetate <=> Acetyl phosphate. ATP + Acetate <=> ADP + Acetyl phosphate (R00315, EC 2.7.2.1). Catalysed by acetate kinase: ackA (HFMG06NCA_3618).
  Acetyl phosphate <=> Acetyl-CoA. Acetyl-CoA + Orthophosphate <=> CoA + Acetyl phosphate (R00230, EC 2.3.1.8). Catalysed by phosphate acetyltransferase: pta (HFMG06NCA_4771).
  L-Serine => 5,10-Methylenetetrahydromethanopterin. L-Serine + 5,6,7,8-Tetrahydromethanopterin <=> 5,10-Methylenetetrahydromethanopterin + Glycine + H2O (R09099, EC 2.1.2.1). Catalysed by glycine hydroxymethyltransferase: glyA.
  2-Phospho-D-glycerate <=> 3-Phospho-D-glycerate (R01518, EC 5.4.2.12). Catalysed by 2,3-bisphosphoglycerate-independent phosphoglycerate mutase: gpmI (HFMG06NCA_4413).

This pathway is Methane metabolism - Mycoplasmoides gallisepticum NC06_2006.080-5-2P.
KEGG pathway mgn00680
Class: Metabolism > Energy metabolism
